1392836.0 (lanl/friendlyNets): Exchange and demand reactions
Organism: Lachnospiraceae bacterium TWA4
113 reactions.

Boundary reactions, extracellular space, both ways: L-methionine R-oxide; Pb; H+; ARSENOBETAINE; L-alanylglycine; ala-L-Thr-L; ala-L-glu-L; Salicin; L-Proline; Na+; Cd2+; Cbl; GLUM; D-Fructose; Glycerol-3-phosphate; L-Glutamate; Ca2+; Cu2+; L-Leucine; D-Mannitol; chromate; Cys-Gly; GLCN; NH3; Ni2+; Maltose; K+; Glycerol; Gly-Met; Phosphate; L-Methionine; Citrate; ala-L-asp-L; Sucrose; L-Isoleucine; Melibiose; Dulcose; Taurine; 2-keto-3-deoxygluconate; Gly-Phe; Spermidine; D-Methionine; L-Aspartate; N-Acetyl-D-glucosamine; L-Alanine; Gly-Cys; Ursin; Putrescine; XAN; Gly-Gln; Riboflavin; fe3; Sorbitol; Vitamin B12r; D-Alanine; Molybdate; D-Mannose; Fe2+; Formate; Gly-Tyr; Sulfate; Co2+; BET; L-Methionine S-oxide; Hg2+; Ala-Leu; Nitrate; gly-asp-L; D-Glucose; TRHL; gly-pro-L; Mg; H2S2O3; Gly-Leu; BIOT; Vitamin B12; gly-glu-L; L-Valine; Ala-Gln; Uracil; met-L-ala-L; gly-asn-L; Ala-His; L-Malate; tungstate; Calomide; Ala-Ala; H2O; O2; Methanol; CO2; Enterobactin; Fe-enterochlin.

Boundary reactions, cytosol, leaves the system: Biomass; glycogen(n-1); S-Adenosyl-4-methylthio-2-oxobutanoate.

Boundary reactions, extracellular space, enters the system: L-Lysine; NADP; Thiamin; Mn2+; Folate; dATP; L-Tryptophan; GSH; TTP; Zn2+; CoA; GTP; Heme; Cl-; S-Adenosyl-L-methionine; 1,2-Diacyl-sn-glycerol dioctadecanoyl.

Boundary reactions, extracellular space, leaves the system: 7-8-Diaminononanoate.